One subsystem of filtered-Reactions.tbl (DriesClose/Validation-PaRMMoSaHN), a genome-scale metabolic model of an organism or community that the file does not name: 21 reactions and 4 genes.

1. ATP:2'-deoxy-5-hydroxymethylcytidine-5'-diphosphate phosphotransferase, EC 2.7.4.6
   ATP + 2'-Deoxy-5-hydroxymethylcytidine-5'-diphosphate <=> ADP + 2'-Deoxy-5-hydroxymethylcytidine-5'-triphosphate  (cytosol)
   Genes: HFBJIN_01030
   KEGG R00139; MetaNetX MNXR106405

2. ATP:UDP phosphotransferase, EC 2.7.4.6
   ATP + UDP <=> ADP + UTP  (cytosol)
   Genes: HFBJIN_01030
   KEGG R00156; MetaNetX MNXR101935

3. Anaerobic Uridine desoxribonucleotide-triphosphate reductase, EC 1.1.98.6
   H+ + Formate + UTP => H2O + CO2 + dUTP  (cytosol)
   Genes: HFBJIN_00385

4. ATP:dUDP phosphotransferase, EC 2.7.4.6
   ATP + dUDP <=> ADP + dUTP  (cytosol)
   Genes: HFBJIN_01030
   KEGG R02331; MetaNetX MNXR101938

5. ATP:GDP phosphotransferase, EC 2.7.4.6
   ATP + GDP <=> ADP + GTP  (cytosol)
   Genes: HFBJIN_01030
   KEGG R00330; MetaNetX MNXR96119

6. ATP:nucleoside-diphosphate phosphotransferase, EC 2.7.4.6
   ATP + NDP <=> ADP + NTP  (cytosol)
   Genes: HFBJIN_01030
   KEGG R00331; MetaNetX MNXR106478

7. ATP:CDP phosphotransferase, EC 2.7.4.6
   ATP + CDP <=> ADP + CTP  (cytosol)
   Genes: HFBJIN_01030
   KEGG R00570; MetaNetX MNXR101936

8. Anaerobic Cytosine desoxribonucleotide-triphosphate reductase, EC 1.1.98.6
   H+ + Formate + CTP => H2O + CO2 + dCTP  (cytosol)
   Genes: HFBJIN_00385

9. ATP:dCDP phosphotransferase, EC 2.7.4.6
   ATP + dCDP <=> ADP + dCTP  (cytosol)
   Genes: HFBJIN_01030
   KEGG R02326; MetaNetX MNXR101939

10. ATP:IDP phosphotransferase, EC 2.7.4.6
   ATP + IDP <=> ADP + ITP  (cytosol)
   Genes: HFBJIN_01030
   KEGG R00722; MetaNetX MNXR101941

11. ATP:dTDP phosphotransferase, EC 2.7.4.6
   ATP + dTDP <=> ADP + TTP  (cytosol)
   Genes: HFBJIN_01030
   KEGG R02093; MetaNetX MNXR101937

12. ATP:dIDP phosphotransferase, EC 2.7.4.6
   ATP + dIDP <=> ADP + dITP  (cytosol)
   Genes: HFBJIN_01030
   KEGG R03530; MetaNetX MNXR101934

13. Anaerobic Adenosine desoxribonucleotide-triphosphate reductase, EC 1.1.98.6
   H+ + ATP + Formate => H2O + CO2 + dATP  (cytosol)
   Genes: HFBJIN_00385

14. ATP:dADP phosphotransferase, EC 2.7.4.6
   ATP + dADP <=> ADP + dATP  (cytosol)
   Genes: HFBJIN_01030
   KEGG R01137; MetaNetX MNXR101940

15. Anaerobic Guanine desoxribonucleotide-triphosphate reductase, EC 1.1.98.6
   H+ + Formate + GTP => H2O + CO2 + dGTP  (cytosol)
   Genes: HFBJIN_00385

16. ATP:dGDP phosphotransferase, EC 2.7.4.6
   ATP + dGDP <=> ADP + dGTP  (cytosol)
   Genes: HFBJIN_01030
   KEGG R01857; MetaNetX MNXR96118

17. 2'-Deoxyadenosine 5'-diphosphate:oxidized-thioredoxin 2'-oxidoreductase, EC 1.17.4.1
   ADP + trdrd => H2O + dADP + trdox  (cytosol)
   Genes: HFBJIN_01145 and HFBJIN_01150
   KEGG R02017; MetaNetX MNXR104060

18. 2'-Deoxyribonucleoside diphosphate:oxidized-thioredoxin 2'-oxidoreductase, EC 1.17.4.1
   H2O + trdox + 2'-Deoxyribonucleoside diphosphate <=> trdrd + Ribonucleoside diphosphate  (cytosol)
   Genes: HFBJIN_01145 and HFBJIN_01150
   KEGG R04294; MetaNetX MNXR108790

19. 2'-Deoxyguanosine 5'-diphosphate:oxidized-thioredoxin 2'-oxidoreductase, EC 1.17.4.1
   GDP + trdrd => H2O + dGDP + trdox  (cytosol)
   Genes: HFBJIN_01145 and HFBJIN_01150
   KEGG R02019; MetaNetX MNXR104062

20. 2'-Deoxyuridine 5'-diphosphate:oxidized-thioredoxin 2'-oxidoreductase, EC 1.17.4.1
   UDP + trdrd => H2O + dUDP + trdox  (cytosol)
   Genes: HFBJIN_01145 and HFBJIN_01150
   KEGG R02018; MetaNetX MNXR104066

21. 2'-Deoxycytidine diphosphate:oxidized-thioredoxin 2'-oxidoreductase, EC 1.17.4.1
   CDP + trdrd => H2O + dCDP + trdox  (cytosol)
   Genes: HFBJIN_01145 and HFBJIN_01150
   KEGG R02024; MetaNetX MNXR104064

Genes: HFBJIN_01030, HFBJIN_01145, HFBJIN_01150, HFBJIN_00385

Subsystem: guanosine deoxyribonucleotides de novo biosynthesis II